Cardiolipin Biosynthesis CL(18:1(9Z)/22:5(7Z,10Z,13Z,16Z,19Z)/14:0/20:2(11Z,14Z)) (SMP0293534, PW299160)

Organism: Mus musculus
Category: Metabolite Pathway / Metabolic
Propagated by homology from PW217774

Summary:
Cardiolipin (CL) is an important component of the inner mitochondrial membrane where it constitutes about 20% of the total lipid composition. It is essential for the optimal function of numerous enzymes that are involved in mitochondrial energy metabolism (Wikipedia). Cardiolipin biosynthesis occurs mainly in the mitochondria, but there also exists an alternative synthesis route for CDP-diacylglycerol that takes place in the endoplasmic reticulum. This second route may supplement this pathway. All membrane-localized enzymes are coloured dark green in the image. First, dihydroxyacetone phosphate (or glycerone phosphate) from glycolysis is used by the cytosolic enzyme glycerol-3-phosphate dehydrogenase [NAD(+)] to synthesize sn-glycerol 3-phosphate. Second, the mitochondrial outer membrane enzyme glycerol-3-phosphate acyltransferase esterifies an acyl-group to the sn-1 position of sn-glycerol 3-phosphate to form 1-acyl-sn-glycerol 3-phosphate (lysophosphatidic acid or LPA). Third, the enzyme 1-acyl-sn-glycerol-3-phosphate acyltransferase converts LPA into phosphatidic acid (PA or 1,2-diacyl-sn-glycerol 3-phosphate) by esterifying an acyl-group to the sn-2 position of the glycerol backbone. PA is then transferred to the inner mitochondrial membrane to continue cardiolipin synthesis. Fourth, magnesium-dependent phosphatidate cytidylyltransferase catalyzes the conversion of PA into CDP-diacylglycerol. Fifth, CDP-diacylglycerol--glycerol-3-phosphate 3-phosphatidyltransferase synthesizes phosphatidylglycerophosphate (PGP). Sixth, phosphatidylglycerophosphatase and protein-tyrosine phosphatase dephosphorylates PGP to form phosphatidylglycerol (PG). Last, cardiolipin synthase catalyzes the synthesis of cardiolipin by transferring a phosphatidyl group from a second CDP-diacylglycerol to PG. It requires a divalent metal cation cofactor.

Proteins:
Glycerol-3-phosphate dehydrogenase [NAD(+)], cytoplasmic (Gpd1, P13707); Glycerol-3-phosphate dehydrogenase [NAD(+)], cytoplasmic (Gpd1, Q5DTS5); 1-Acyl-sn-glycerol-3-phosphate acyltransferase epsilon (Agpat5, Q9D1E8); 1-acyl-sn-glycerol-3-phosphate acyltransferase epsilon (Agpat5, Q8CGN6); Phosphatidate cytidylyltransferase 2 (Cds2, Q99L43); Phosphatidate cytidylyltransferase 2 (Cds2, Q6NSU1); CDP-diacylglycerol--glycerol-3-phosphate 3-phosphatidyltransferase, mitochondrial (Pgs1, Q8BHF7); CDP-diacylglycerol--glycerol-3-phosphate 3-phosphatidyltransferase, mitochondrial (Pgs1, Q8R4R7); Phosphatidylglycerophosphatase and protein-tyrosine phosphatase 1 (Ptpmt1, Q66GT5); Phosphatidylglycerophosphatase and protein-tyrosine phosphatase 1 (Ptpmt1, Q9D622); Glycerol-3-phosphate acyltransferase; Cardiolipin synthase

Genes in the diagram:
Gpam, Crls1

Metabolites:
CDP-DG(18:1(9Z)/22:5(7Z,10Z,13Z,16Z,19Z)); Clupanodonoyl-CoA; Coenzyme A; Cytidine monophosphate; Cytidine triphosphate; Dihydroxyacetone phosphate; Glycerol 3-phosphate; Hydrogen Ion; LysoPA(18:1(9Z)/0:0); NAD; NADH; Oleoyl-CoA; PA(18:1(9Z)/22:5(7Z,10Z,13Z,16Z,19Z)); PG(16:0/16:0); PGP(18:1(9Z)/22:5(7Z,10Z,13Z,16Z,19Z)); Phosphate; Pyrophosphate; Water

Reactions among these elements:
1. Dihydroxyacetone phosphate + NADH => Glycerol 3-phosphate + NAD; catalysed by Glycerol-3-phosphate dehydrogenase [NAD(+)], cytoplasmic (Gpd1)
2. Oleoyl-CoA + Glycerol 3-phosphate => Coenzyme A + LysoPA(18:1(9Z)/0:0); catalysed by Glycerol-3-phosphate acyltransferase (Gpam), glycerol-3-phosphate acyltransferase
3. LysoPA(18:1(9Z)/0:0) + Clupanodonoyl-CoA => PA(18:1(9Z)/22:5(7Z,10Z,13Z,16Z,19Z)) + Coenzyme A; catalysed by 1-Acyl-sn-glycerol-3-phosphate acyltransferase epsilon (Agpat5)
4. Cytidine triphosphate + PA(18:1(9Z)/22:5(7Z,10Z,13Z,16Z,19Z)) => Pyrophosphate + CDP-DG(18:1(9Z)/22:5(7Z,10Z,13Z,16Z,19Z)); catalysed by Phosphatidate cytidylyltransferase 2 (Cds2)
5. CDP-DG(18:1(9Z)/22:5(7Z,10Z,13Z,16Z,19Z)) + Glycerol 3-phosphate => PGP(18:1(9Z)/22:5(7Z,10Z,13Z,16Z,19Z)) + Cytidine monophosphate; catalysed by CDP-diacylglycerol--glycerol-3-phosphate 3-phosphatidyltransferase, mitochondrial (Pgs1)

References:
PMID 3027100, PMID 3755721, PMID 3015943, PMID 1721057, PMID 16682971, PMID 16141072